A KEGG organism pathway
Organism: Burkholderia pseudomallei MSHR146 (Prokaryotes > Bacteria > Betaproteobacteria > Burkholderia)
Projected from a reference pathway through KEGG orthologs, so not all of it need apply to this organism.

## Reaction sequence 1
(1) Pyruvate + Thiamin diphosphate => 2-(alpha-Hydroxyethyl)thiamine diphosphate. Pyruvate + Thiamin diphosphate <=> 2-(alpha-Hydroxyethyl)thiamine diphosphate + CO2 (R00014, EC 1.2.4.1). Catalysed by pyruvate dehydrogenase E1 component: aceE (BBN_1139), aceE (BBN_5166).
(2) 2-(alpha-Hydroxyethyl)thiamine diphosphate + Enzyme N6-(lipoyl)lysine <=> [Dihydrolipoyllysine-residue acetyltransferase] S-acetyldihydrolipoyllysine + Thiamin diphosphate (R03270, EC 1.2.4.1). Catalysed by pyruvate dehydrogenase E1 component: aceE.
(3) [Dihydrolipoyllysine-residue acetyltransferase] S-acetyldihydrolipoyllysine <=> Acetyl-CoA + Enzyme N6-(dihydrolipoyl)lysine. Acetyl-CoA + Enzyme N6-(dihydrolipoyl)lysine <=> CoA + [Dihydrolipoyllysine-residue acetyltransferase] S-acetyldihydrolipoyllysine (R02569, EC 2.3.1.12). Catalysed by pyruvate dehydrogenase E2 component (dihydrolipoyllysine-residue acetyltransferase): aceF (BBN_1140).
* Alternative to steps 1-3: Pyruvate => Acetyl-CoA. Pyruvate + CoA + NAD+ <=> Acetyl-CoA + CO2 + NADH + H+ (R00209, EC 1.2.1.104). Catalysed by pyruvate dehydrogenase E1 component: aceE; dihydrolipoyl dehydrogenase: lpdA (BBN_1902), lpdA (BBN_1141), lpdA (BBN_5766); pyruvate dehydrogenase E2 component (dihydrolipoyllysine-residue acetyltransferase): aceF.
(4) Enzyme N6-(dihydrolipoyl)lysine <=> Enzyme N6-(lipoyl)lysine. Enzyme N6-(dihydrolipoyl)lysine + NAD+ <=> Enzyme N6-(lipoyl)lysine + NADH + H+ (R07618, EC 1.8.1.4). Catalysed by dihydrolipoyl dehydrogenase: lpdA.

## Reaction sequence 2
(1) Acetyl-CoA <=> Acetyl phosphate. Acetyl-CoA + Orthophosphate <=> CoA + Acetyl phosphate (R00230, EC 2.3.1.8). Catalysed by phosphate acetyltransferase: BBN_5422.
(2) Acetyl phosphate <=> Acetate. ATP + Acetate <=> ADP + Acetyl phosphate (R00315, EC 2.7.2.1). Catalysed by acetate kinase: ackA (BBN_5423).

## Reaction sequence 3
(1) Phosphoenolpyruvate + CO2 => Oxaloacetate. Orthophosphate + Oxaloacetate <=> H2O + Phosphoenolpyruvate + CO2 (R00345, EC 4.1.1.31). Catalysed by phosphoenolpyruvate carboxylase: BBN_2557.
(2) Oxaloacetate <=> (S)-Malate. (S)-Malate + NAD+ <=> Oxaloacetate + NADH + H+ (R00342, EC 1.1.1.37). Catalysed by malate dehydrogenase: mdh (BBN_5177).

## Further reactions
* (S)-Malate <=> Pyruvate + CO2. (S)-Malate + NADP+ <=> Pyruvate + CO2 + NADPH + H+ (R00216, EC 1.1.1.40). Catalysed by malate dehydrogenase (oxaloacetate-decarboxylating)(NADP+): BBN_167, BBN_474.
* Pyruvate <=> Phosphoenolpyruvate. ATP + Pyruvate + H2O <=> AMP + Phosphoenolpyruvate + Orthophosphate (R00199, EC 2.7.9.2). Catalysed by pyruvate, water dikinase: ppsA (BBN_1323).
* Phosphoenolpyruvate => Pyruvate. ATP + Pyruvate <=> ADP + Phosphoenolpyruvate (R00200, EC 2.7.1.40). Catalysed by pyruvate kinase: pyk (BBN_6039), pyk (BBN_2775).
* Acetyl phosphate => Acetate. Acetyl phosphate + H2O <=> Acetate + Orthophosphate (R00317, EC 3.6.1.7). Catalysed by acylphosphatase: acyP (BBN_5651).
* Acetate <=> Acetyl adenylate. ATP + Acetate <=> Diphosphate + Acetyl adenylate (R00316, EC 6.2.1.1). Catalysed by acetyl-CoA synthetase: BBN_2111, acs (BBN_3779), BBN_4017.
* Acetyl adenylate <=> Acetyl-CoA. Acetyl adenylate + CoA <=> AMP + Acetyl-CoA (R00236, EC 6.2.1.1). Catalysed by acetyl-CoA synthetase: BBN_2111, acs, BBN_4017.
* Acetyl-CoA => Acetoacetyl-CoA. 2 Acetyl-CoA <=> CoA + Acetoacetyl-CoA (R00238, EC 2.3.1.9). Catalysed by acetyl-CoA C-acetyltransferase: BBN_1530, BBN_1535, BBN_1419, BBN_3463, BBN_3161.
* Acetyl-CoA => (S)-Malate. (S)-Malate + CoA <=> Acetyl-CoA + H2O + Glyoxylate (R00472, EC 2.3.3.9). Catalysed by malate synthase: aceB (BBN_1271).
* (S)-Malate <=> Pyruvate. (S)-Malate + NAD+ <=> Pyruvate + CO2 + NADH + H+ (R00214, EC 1.1.1.38). Catalysed by malate dehydrogenase (oxaloacetate-decarboxylating): BBN_2809.
* Pyruvate => Acetate. Pyruvate + Ubiquinone + H2O <=> Acetate + Ubiquinol + CO2 (R03145, EC 1.2.5.1). Catalysed by pyruvate dehydrogenase (quinone): BBN_2827, poxB (BBN_5089).
* Acetate <=> Acetyl-CoA. Succinyl-CoA + Acetate <=> Acetyl-CoA + Succinate (R10343, EC 2.8.3.18). Catalysed by succinyl-CoA:acetate CoA-transferase: BBN_3914.
* Acetyl-CoA => Malonyl-CoA. ATP + Acetyl-CoA + HCO3- <=> ADP + Orthophosphate + Malonyl-CoA (R00742, EC 6.4.1.2). Catalysed by acetyl-CoA carboxylase, biotin carboxylase subunit: accC (BBN_449), accC (BBN_3578); acetyl-CoA carboxylase carboxyl transferase subunit alpha: accA (BBN_1217); acetyl-CoA carboxylase carboxyl transferase subunit beta: accD (BBN_5149); acetyl-CoA carboxylase biotin carboxyl carrier protein: accB (BBN_450), BBN_3579.
* Acetyl-CoA => alpha-Isopropylmalate. alpha-Isopropylmalate + CoA <=> Acetyl-CoA + 3-Methyl-2-oxobutanoic acid + H2O (R01213, EC 2.3.3.13). Catalysed by 2-isopropylmalate synthase: leuA (BBN_3021), leuA (BBN_2383).
* (R)-Lactate => Pyruvate. (R)-Lactate + 2 Ferricytochrome c <=> Pyruvate + 2 Ferrocytochrome c + 2 H+ (R00197, EC 1.1.2.4). Catalysed by D-lactate dehydrogenase (cytochrome): BBN_4758, BBN_595.
* (R)-Lactate <=> Pyruvate. (R)-Lactate + NAD+ <=> Pyruvate + NADH + H+ (R00704, EC 1.1.1.28). Catalysed by D-lactate dehydrogenase: BBN_705.
* Phosphoenolpyruvate => Pyruvate. Nucleoside triphosphate + Pyruvate <=> NDP + Phosphoenolpyruvate (R02320, EC 2.7.1.40). Catalysed by pyruvate kinase: pyk.
* Oxaloacetate <=> Phosphoenolpyruvate. GTP + Oxaloacetate <=> GDP + Phosphoenolpyruvate + CO2 (R00431, EC 4.1.1.32). Catalysed by phosphoenolpyruvate carboxykinase (GTP): BBN_2246.
* Oxaloacetate <=> Phosphoenolpyruvate. ITP + Oxaloacetate <=> IDP + Phosphoenolpyruvate + CO2 (R00726, EC 4.1.1.32). Catalysed by phosphoenolpyruvate carboxykinase (GTP): BBN_2246.
* (S)-Malate <=> Fumarate. (S)-Malate <=> Fumarate + H2O (R01082, EC 4.2.1.2). Catalysed by fumarate hydratase, class I: BBN_3776; fumarate hydratase, class II: fumC (BBN_963).
* (S)-Lactate => Pyruvate. (S)-Lactate + 2 Ferricytochrome c <=> Pyruvate + 2 Ferrocytochrome c + 2 H+ (R00196, EC 1.1.2.3). Catalysed by L-lactate dehydrogenase (cytochrome): BBN_5611, BBN_5006.
* Ethanol <=> Acetaldehyde. Ethanol + NADP+ <=> Acetaldehyde + NADPH + H+ (R00746, EC 1.1.1.2). Catalysed by alcohol dehydrogenase (NADP+): BBN_3362.
* Acetaldehyde <=> Acetyl-CoA. Acetaldehyde + CoA + NAD+ <=> Acetyl-CoA + NADH + H+ (R00228, EC 1.2.1.10). Catalysed by acetaldehyde dehydrogenase: BBN_5271.
* Acetaldehyde <=> Acetate. Acetaldehyde + NAD+ + H2O <=> Acetate + NADH + H+ (R00710, EC 1.2.1.3). Catalysed by aldehyde dehydrogenase (NAD+): BBN_1545, BBN_2551.
* Acetaldehyde <=> Acetate. Acetaldehyde + NADP+ + H2O <=> Acetate + NADPH + H+ (R00711, EC 1.2.1.-). Catalysed by aldehyde dehydrogenase: acoD (BBN_54).
* Ethanol <=> Acetaldehyde. Ethanol + NAD+ <=> Acetaldehyde + NADH + H+ (R00754, EC 1.1.1.1). Catalysed by S-(hydroxymethyl)glutathione dehydrogenase / alcohol dehydrogenase: BBN_2751; alcohol dehydrogenase, propanol-preferring: BBN_5384, BBN_5411; alcohol dehydrogenase: BBN_1626.
* (R)-S-Lactoylglutathione => (R)-Lactate. (R)-S-Lactoylglutathione + H2O <=> Glutathione + (R)-Lactate (R01736, EC 3.1.2.6). Catalysed by hydroxyacylglutathione hydrolase: gloB (BBN_2224), BBN_143.
* (R)-Lactaldehyde <=> Methylglyoxal. (R)-Lactaldehyde + NAD+ <=> Methylglyoxal + NADH + H+ (R02527, EC 1.1.1.79). Catalysed by glyoxylate/hydroxypyruvate reductase: BBN_3211.
* (R)-S-Lactoylglutathione <=> Methylglyoxal. (R)-S-Lactoylglutathione <=> Glutathione + Methylglyoxal (R02530, EC 4.4.1.5). Catalysed by lactoylglutathione lyase: gloA (BBN_2887).
* Ethanol => Acetaldehyde. Ethanol + Ubiquinone <=> Acetaldehyde + Ubiquinol (R09479, EC 1.1.5.5). Catalysed by alcohol dehydrogenase (quinone), cytochrome c subunit: BBN_2831.

## Other genes on the map
* ghrB (BBN_1582): glyoxylate/hydroxypyruvate reductase B [K00090; EC 1.1.1.79, 1.1.1.81, 1.1.1.215]
* BBN_975: NADP oxidoreductase coenzyme F420-dependent family protein [K00090; EC 1.1.1.79, 1.1.1.81, 1.1.1.215]

The pathway described above: Pyruvate metabolism - Burkholderia pseudomallei MSHR146
KEGG pathway bpsu00620
Class: Metabolism > Carbohydrate metabolism

## Modules complete in this genome
* Phosphate acetyltransferase-acetate kinase pathway, acetyl-CoA => acetate (M00579)
* CAM (Crassulacean acid metabolism), dark (M00168)
* Pyruvate oxidation, pyruvate => acetyl-CoA (M00307)
